# Cardiolipin Biosynthesis CL(a-13:0/i-21:0/a-25:0/i-18:0)[rac] (SMP0481906)

Organism: Homo sapiens
Category: Metabolite Pathway / Metabolic

## Summary
Cardiolipin (CL) is an important component of the inner mitochondrial membrane where it constitutes about 20% of the total lipid composition. It is essential for the optimal function of numerous enzymes that are involved in mitochondrial energy metabolism (Wikipedia). Cardiolipin biosynthesis occurs mainly in the mitochondria, but there also exists an alternative synthesis route for CDP-diacylglycerol that takes place in the endoplasmic reticulum. This second route may supplement this pathway. All membrane-localized enzymes are coloured dark green in the image. First, dihydroxyacetone phosphate (or glycerone phosphate) from glycolysis is used by the cytosolic enzyme glycerol-3-phosphate dehydrogenase [NAD(+)] to synthesize sn-glycerol 3-phosphate. Second, the mitochondrial outer membrane enzyme glycerol-3-phosphate acyltransferase esterifies an acyl-group to the sn-1 position of sn-glycerol 3-phosphate to form 1-acyl-sn-glycerol 3-phosphate (lysophosphatidic acid or LPA). Third, the enzyme 1-acyl-sn-glycerol-3-phosphate acyltransferase converts LPA into phosphatidic acid (PA or 1,2-diacyl-sn-glycerol 3-phosphate) by esterifying an acyl-group to the sn-2 position of the glycerol backbone. PA is then transferred to the inner mitochondrial membrane to continue cardiolipin synthesis. Fourth, magnesium-dependent phosphatidate cytidylyltransferase catalyzes the conversion of PA into CDP-diacylglycerol. Fifth, CDP-diacylglycerol--glycerol-3-phosphate 3-phosphatidyltransferase synthesizes phosphatidylglycerophosphate (PGP). Sixth, phosphatidylglycerophosphatase and protein-tyrosine phosphatase dephosphorylates PGP to form phosphatidylglycerol (PG). Last, cardiolipin synthase catalyzes the synthesis of cardiolipin by transferring a phosphatidyl group from a second CDP-diacylglycerol to PG. It requires a divalent metal cation cofactor.

## Proteins
Glycerol-3-phosphate dehydrogenase [NAD(+)], cytoplasmic (GPD1, P21695); 1-Acyl-sn-glycerol-3-phosphate acyltransferase epsilon (AGPAT5, Q9NUQ2); Phosphatidate cytidylyltransferase 2 (CDS2, O95674); CDP-diacylglycerol--glycerol-3-phosphate 3-phosphatidyltransferase, mitochondrial (PGS1, Q32NB8); Phosphatidylglycerophosphatase and protein-tyrosine phosphatase 1 (PTPMT1, Q8WUK0); Cardiolipin synthase (CRLS1, Q9UJA2); Glycerol-3-phosphate acyltransferase

## Genes in the diagram
GPAM

## Metabolites
Anteisotridecanoyl-CoA; CDP-DG(a-13:0/i-21:0); CDP-DG(a-25:0/i-18:0); Coenzyme A; Cytidine monophosphate; Cytidine triphosphate; Dihydroxyacetone phosphate; Glycerol 3-phosphate; Hydrogen Ion; Isoheneicosanoyl-CoA; LysoPA(a-13:0/0:0); NAD; NADH; PA(a-13:0/i-21:0); PG(16:0/16:0); PGP(a-13:0/i-21:0); Phosphate; Pyrophosphate; Water

## Reactions among these elements
1. Dihydroxyacetone phosphate + NADH => Glycerol 3-phosphate + NAD; catalysed by Glycerol-3-phosphate dehydrogenase [NAD(+)], cytoplasmic (GPD1)
2. Anteisotridecanoyl-CoA + Glycerol 3-phosphate => Coenzyme A + LysoPA(a-13:0/0:0); catalysed by Glycerol-3-phosphate acyltransferase (GPAM)
3. LysoPA(a-13:0/0:0) + Isoheneicosanoyl-CoA => PA(a-13:0/i-21:0) + Coenzyme A; catalysed by 1-Acyl-sn-glycerol-3-phosphate acyltransferase epsilon (AGPAT5)
4. Cytidine triphosphate + PA(a-13:0/i-21:0) => Pyrophosphate + CDP-DG(a-13:0/i-21:0); catalysed by Phosphatidate cytidylyltransferase 2 (CDS2)
5. CDP-DG(a-13:0/i-21:0) + Glycerol 3-phosphate => PGP(a-13:0/i-21:0) + Cytidine monophosphate; catalysed by CDP-diacylglycerol--glycerol-3-phosphate 3-phosphatidyltransferase, mitochondrial (PGS1)

## References
PMID 16678169, PMID 21173190, PMID 22409430, PMID 16460752, PMID 18238778, PMID 24549054, PMID 7772607, PMID 14702039, PMID 17974005